Terpenoid backbone biosynthesis in Klebsiella pneumoniae subsp rhinoscleris ATCC 13884
Subsystem of AGORA2 Klebsiella pneumoniae subsp rhinoscleris ATCC 13884, a genome-scale metabolic model of Klebsiella pneumoniae subsp rhinoscleris ATCC 13884, version 2.01. It holds 18 reactions and 17 genes.
Reactions are grouped by the subsystem they have in other AGORA2 strains.

- Glyceraldehyde 3-phosphate + H+ + Pyruvate => CO2 + 1-deoxy-D-xylulose 5-phosphate in the cytoplasm. 1-deoxy-D-xylulose 5-phosphate synthase (EC 4.1.3.37), encoded by 667127.3.2637.peg.
- 1-deoxy-D-xylulose 5-phosphate + H+ + NADPH <=> 2-C-methyl-D-erythritol 4-phosphate + NADP+ in the cytoplasm. 1-deoxy-D-xylulose reductoisomerase, reversible (EC 1.1.1.267), encoded by BN1223_RS19580 or WP_002889310.1.
- 2-C-methyl-D-erythritol 4-phosphate + CTP + H+ => 4-(cytidine 5-diphospho)-2-C-methyl-D-erythritol + Diphosphate in the cytoplasm. 2-C-methyl-D-erythritol 4-phosphate cytidylyltransferase (EC 2.7.7.60), encoded by BN1223_RS02725 or WP_004142753.1.
- 4-(cytidine 5-diphospho)-2-C-methyl-D-erythritol + ATP => 2-phospho-4-(cytidine 5-diphospho)-2-C-methyl-D-erythritol + ADP + H+ in the cytoplasm. 4-(cytidine 5-diphospho)-2-C-methyl-D-erythritol kinase (EC 2.7.1.148), encoded by BN1223_RS20160.
- 2-phospho-4-(cytidine 5-diphospho)-2-C-methyl-D-erythritol => 2-C-methyl-D-erythritol 2,4-cyclodiphosphate + CMP in the cytoplasm. 2-C-methyl-D-erythritol 2,4-cyclodiphosphate synthase (EC 4.6.1.12), encoded by WP_004142752.1 or BN1223_RS02720.
- 2-C-methyl-D-erythritol 2,4-cyclodiphosphate + NADH => 1-hydroxy-2-methyl-2-(E)-butenyl 4-diphosphate + H2O + NAD+ in the cytoplasm. 2C-methyl-D-erythritol 2,4 cyclodiphosphate dehydratase (EC 1.17.7.1), encoded by BN1223_RS11130.
- 1-hydroxy-2-methyl-2-(E)-butenyl 4-diphosphate + H+ + NADH => Dimethylallyl diphosphate + H2O + NAD+ in the cytoplasm. 1-hydroxy-2-methyl-2-(E)-butenyl 4-diphosphate reductase (dmpp) (EC 1.17.1.2), encoded by WP_004146007.1 or BN1223_RS18770.
- Aspulvinone E + 2 Dimethylallyl diphosphate <=> Aspulvinone H + 2 Diphosphate in the cytoplasm. Dimethylallyl-diphosphate:aspulvinone-E dimethylallyltransferase, encoded by BN1223_RS11845.
- 1-hydroxy-2-methyl-2-(E)-butenyl 4-diphosphate + H+ + NADPH <=> Dimethylallyl diphosphate + H2O + NADP+ in the cytoplasm. 4-hydroxy-3-methylbut-2-enyl diphosphate reductase (NADP), reversible (EC 1.17.1.2), encoded by BN1223_RS18770 or WP_004146007.1.
- Dimethylallyl diphosphate + Leachianone G <=> Diphosphate + Sophoraflavanone G in the cytoplasm. dimethylallyl-diphosphate:leachianone-G 2-dimethylallyltransferase, encoded by BN1223_RS12570.
- Dimethylallyl diphosphate + Naringenin <=> Flavaprenin + Diphosphate in the cytoplasm. dimethylallyl-diphosphate:naringenin 8-dimethylallyltransferase, encoded by WP_085352923.1 or BN1223_RS25045.
- 1-hydroxy-2-methyl-2-(E)-butenyl 4-diphosphate + H+ + NADH => H2O + Isopentenyl diphosphate + NAD+ in the cytoplasm. 1-hydroxy-2-methyl-2-(E)-butenyl 4-diphosphate reductase (ipdp) (EC 1.17.1.2), encoded by WP_004146007.1 or BN1223_RS18770.
- 2-trans,6-trans,10-trans-geranylgeranyl diphosphate(3-) + Isopentenyl diphosphate => all-trans-Pentaprenyl diphosphate + Diphosphate in the cytoplasm. geranylgeranyltranstransferase (EC 2.5.1.81), encoded by BN1223_RS06620 or WP_004144907.1.
- Isopentenyl diphosphate + all-trans-Pentaprenyl diphosphate => all-trans-Hexaprenyl diphosphate + Diphosphate in the cytoplasm. trans-pentaprenyltranstransferase (EC 2.5.1.90), encoded by WP_004144907.1 or BN1223_RS06620.
- all-trans-Hexaprenyl diphosphate + Isopentenyl diphosphate => all-trans-Heptaprenyl diphosphate + Diphosphate in the cytoplasm. trans-hexaprenyltranstransferase (EC 2.5.1.30), encoded by BN1223_RS06620 or WP_004144907.1.
- all-trans-Heptaprenyl diphosphate + Isopentenyl diphosphate => all-trans-Octaprenyl diphosphate + Diphosphate in the cytoplasm. all-trans-Heptaprenyltransferase (EC 2.5.1.90), encoded by BN1223_RS06620 or WP_004144907.1.
- 1-hydroxy-2-methyl-2-(E)-butenyl 4-diphosphate + H+ + NADPH => H2O + Isopentenyl diphosphate + NADP+ in the cytoplasm. isopentenyl-diphosphateNAD(P)+ oxidoreductase (EC 1.17.1.2), encoded by WP_004146007.1 or BN1223_RS18770.
- 4-hydroxybenzoate + all-trans-Nonaprenyl diphosphate; solanesyl diphosphate <=> Nonaprenyl-4-hydroxybenzoate + Diphosphate in the cytoplasm. solanesyl-diphosphate:4-hydroxybenzoate nonaprenyltransferase, encoded by BN1223_RS11845.